Francisella_tularensis_subsp._tularensis_Schu_4_SEED_model (yw595/SEED): Reactions with no subsystem (part 3 of 3)
Organism: Francisella tularensis subsp. tularensis SCHU S4
446 reactions and 168 genes.

- H2O [cytosol] + ATP [cytosol] + K+ [extracellular] => ADP [cytosol] + Phosphate [cytosol] + H+ [cytosol] + K+ [cytosol]. Potassium ABC transporter (EC 3.6.3.10, 3.6.3.12, 7.2.2.d), encoded by peg.1553 and peg.1554.
- 0.5 O2 [cytosol] + 2.5 H+ [cytosol] + Ubiquinol-8 [cytosol] => H2O [cytosol] + 2.5 H+ [extracellular] + Ubiquinone-8 [cytosol]. cytochrome oxidase bo3 (ubiquinol-8: 2.5 protons), encoded by (peg.1022 and peg.1023) or (peg.473) or (peg.714 and peg.715 and peg.717 and peg.718 and peg.719 and peg.720).
- CTP + 1,2-ditetradecanoyl-sn-glycerol 3-phosphate <=> PPi + CDP-1,2-ditetradecanoylglycerol in the cytosol. CDP-diacylglycerol synthetase (n-C14:0) (EC 2.7.7.41), encoded by peg.753.
- H+ + hexadecanoyl-acp + Malonyl-acyl-carrierprotein- => CO2 + ACP + 3-Oxooctodecanoyl-ACP in the cytosol. 3-Oxooctodecanoyl-ACP:malonyl-[acyl-carrier-protein] C-acyltransferase (decarboxylating) (EC 2.3.1.0), encoded by peg.1156 and peg.1187.
- NADPH + H+ + 3-Oxooctodecanoyl-ACP <=> NADP + 3-Hydroxyoctodecanoyl-ACP in the cytosol. 3-Hydroxyoctodecanoyl-ACP:NADP+ oxidoreductase (EC 1.1.1.0), encoded by peg.1259.
- 3-Hydroxyoctodecanoyl-ACP <=> H2O + trans-Octodec-2-enoyl-ACP in the cytosol. trans-Octodec-2-enoyl-ACP hydro-lyase (EC 4.2.1.0), encoded by peg.1202.
- NADH + H+ + trans-Octodec-2-enoyl-ACP => NAD + Octodecanoyl-ACP in the cytosol. trans-Octodec-2-enoyl-ACP:NAD+ oxidoreductase (A-specific) (EC 1.3.1.0), encoded by peg.552.
- H2O [cytosol] + ATP [cytosol] + Fe2+ [extracellular] => ADP [cytosol] + Phosphate [cytosol] + H+ [cytosol] + Fe2+ [cytosol]. iron (II) transport via ABC system, encoded by peg.687.
- (S)-3-Hydroxytetradecanoyl-CoA <=> H2O + (2E)-Tetradecenoyl-CoA in the cytosol. (S)-3-Hydroxytetradecanoyl-CoA hydro-lyase (EC 4.2.1.17), encoded by peg.1237.
- NADH + H+ + (2E)-Tetradecenoyl-CoA => NAD + Myristoyl-CoA in the cytosol. acyl-CoA dehydrogenase (tetradecanoyl-CoA) (EC 1.3.99.3), encoded by peg.1236.
- CTP + 1,2-didodecanoyl-sn-glycerol 3-phosphate <=> PPi + CDP-1,2-didodecanoylglycerol in the cytosol. CDP-diacylglycerol synthetase (n-C12:0) (EC 2.7.7.41), encoded by peg.753.
- H2O [cytosol] + ATP [cytosol] + Gly-Met [extracellular] => ADP [cytosol] + Phosphate [cytosol] + H+ [cytosol] + Gly-Met [cytosol]. Dipeptide transport via ABC system (gly-met) (EC 3.6.3.23, 3.A.1.5.-), encoded by peg.578 and peg.579.
- H2O [cytosol] + ATP [cytosol] + Gly-Tyr [extracellular] => ADP [cytosol] + Phosphate [cytosol] + Gly-Tyr [cytosol]. Gly-Try ABC transporters (EC 3.A.1.5.-), encoded by peg.578 and peg.579.
- UDP-N-acetylglucosamine <=> UDP-N-acetyl-D-galactosamine in the cytosol. UDP-N-acetyl-D-glucosamine 4-epimerase (EC 5.1.3.7), encoded by (peg.1118) or (peg.561).
- NAD + (S)-Hydroxyhexanoyl-CoA <=> NADH + H+ + 3-Oxohexanoyl-CoA in the cytosol. (S)-Hydroxyhexanoyl-CoA:NAD+ oxidoreductase (EC 1.1.1.35), encoded by peg.1237.
- H+ [extracellular] + Deoxyadenosine [extracellular] <=> H+ [cytosol] + Deoxyadenosine [cytosol]. DADNt2, encoded by peg.512.
- NADH [cytosol] + 4.5 H+ [cytosol] + Ubiquinone-8 [cytosol] <=> NAD [cytosol] + 3.5 H+ [extracellular] + Ubiquinol-8 [cytosol]. NADH dehydrogenase (ubiquinone-8 & 3.5 protons) (EC 1.6.5.3), encoded by peg.433 and peg.434 and peg.435 and peg.436 and peg.437 and peg.438 and peg.439 and peg.440 and peg.441 and peg.442 and peg.443 and peg.444 and peg.445 and peg.446.
- ATP + CoA + H+ + octadecenoate => PPi + AMP + Octadecenoyl-CoA in the cytosol. fatty-acid--CoA ligase (octadecenoate) (EC 6.2.1.3), encoded by (peg.1235) or (peg.841).
- H+ [extracellular] + Cytidine [extracellular] <=> H+ [cytosol] + Cytidine [cytosol]. Cytidine ion-coupled transport, encoded by peg.512.
- ITP + Cytidine <=> CMP + IDP in the cytosol. ITP:cytidine 5'-phosphotransferase (EC 2.7.1.48), encoded by peg.66.
- ATP + CoA + H+ + fa1 => PPi + AMP + fa1coa in the cytosol. FACOAL140(ISO) (EC 6.2.1.3), encoded by (peg.1235) or (peg.841).
- H+ [extracellular] + Deoxyguanosine [extracellular] <=> H+ [cytosol] + Deoxyguanosine [cytosol]. deoxyguanosine transport in via proton symport, encoded by peg.512.
- H2O [cytosol] + ATP [cytosol] + Ala-His [extracellular] => ADP [cytosol] + Phosphate [cytosol] + H+ [cytosol] + Ala-His [cytosol]. Dipeptide transport via ABC system (ala-his) (EC 3.6.3.23, 3.A.1.5.-), encoded by peg.578 and peg.579.
- NADH + H+ + Ubiquinone-8 => NAD + Ubiquinol-8 in the cytosol. NADH dehydrogenase (ubiquinone-8 ) (EC 1.6.5.2, 1.6.5.3, 1.6.5.9), encoded by peg.1080.
- H2O [cytosol] + ATP [cytosol] + gly-glu-L [extracellular] => ADP [cytosol] + Phosphate [cytosol] + H+ [cytosol] + gly-glu-L [cytosol]. Dipeptide transport via ABC system (gly-glu), encoded by peg.578 and peg.579.
- H2O [cytosol] + ATP [cytosol] + Spermidine [extracellular] => ADP [cytosol] + Phosphate [cytosol] + H+ [cytosol] + Spermidine [cytosol]. Spermidine-ABC transport (EC 3.6.3.31), encoded by peg.123 and peg.69 and peg.70 and peg.71.
- CTP + 1,2-dihexadecanoyl-sn-glycerol 3-phosphate <=> PPi + CDP-1,2-dihexadecanoylglycerol in the cytosol. CDP-diacylglycerol synthetase (n-C16:0) (EC 2.7.7.41), encoded by peg.753.
- (S)-3-Hydroxyhexadecanoyl-CoA <=> H2O + (2E)-Hexadecenoyl-CoA in the cytosol. (S)-3-Hydroxyhexadecanoyl-CoA hydro-lyase (EC 4.2.1.17), encoded by peg.1237.
- NADH + H+ + (2E)-Hexadecenoyl-CoA => NAD + Palmitoyl-CoA in the cytosol. acyl-CoA dehydrogenase (hexadecanoyl-CoA) (EC 1.3.99.3), encoded by peg.1236.
- Nicotinamide ribonucleotide [extracellular] <=> Nicotinamide ribonucleotide [cytosol]. NMN permease, encoded by peg.164.
- CTP + 1,2-dioctadec-11-enoyl-sn-glycerol 3-phosphate <=> PPi + CDP-1,2-dioctadec-11-enoylglycerol in the cytosol. CDP-diacylglycerol synthetase (n-C18:1) (EC 2.7.7.41), encoded by peg.753.
- H2O [cytosol] + ATP [cytosol] + Gly-Leu [extracellular] => ADP [cytosol] + Phosphate [cytosol] + Gly-Leu [cytosol]. Gly-Leu ABC transporters (EC 3.A.1.5.-), encoded by peg.578 and peg.579.
- H2O + 3 H+ + Allophanate => 2 CO2 + 2 NH3 in the cytosol. Urea-1-carboxylate amidohydrolase (EC 3.5.1.54), encoded by peg.663.
- NAD + TTP <=> NADP + dTDP in the cytosol. NAD kinase (dTTP) (EC 2.7.1.23), encoded by peg.1270.
- dTDP-rhamnose + kdo-phospho-heptosyl-phospho-heptosyl-heptosyl-kdo2-lipidA <=> dTDP + inner core oligosaccharide lipid A in the cytosol. rhamnosyltransferase I (LPS core biosynthesis), encoded by INITIALGAPFILLING.
- UDP-glucose + inner core oligosaccharide lipid A <=> UDP + glucosyl-inner core oligosaccharide lipid A in the cytosol. glucosyltransferase I (LPS core synthesis) (EC 2.4.1.-), encoded by INITIALGAPFILLING.
- UDP-glucose + glucosyl-inner core oligosaccharide lipid A <=> UDP + galactosyl-glucosyl-inner core oligosaccharide lipid A in the cytosol. galactosyltransferase I (LPS core synthesis) (EC 2.4.1.-), encoded by INITIALGAPFILLING.
- UDP-glucose + galactosyl-glucosyl-inner core oligosaccharide lipid A <=> UDP + glucosyl-galactosyl-glucosyl-inner core oligosaccharide lipid A in the cytosol. glucosyltransferase II (LPS core synthesis) (EC 2.4.1.-), encoded by INITIALGAPFILLING.
- UDP-glucose + glucosyl-galactosyl-glucosyl-inner core oligosaccharide lipid A <=> UDP + glucosyl-glucosyl-galactosyl-glucosyl-inner core oligosaccharide lipid A in the cytosol. glucosyltransferase III (LPS core synthesis) (EC 2.4.1.-), encoded by INITIALGAPFILLING.
- ADP-L-glycero-D-manno-heptose + glucosyl-glucosyl-galactosyl-glucosyl-inner core oligosaccharide lipid A <=> ADP + core oligosaccharide lipid A in the cytosol. heptosyltransferase IV (LPS core synthesis) (EC 2.4.1.56), encoded by INITIALGAPFILLING.
- NAD + (S)-3-Hydroxyhexadecanoyl-CoA <=> NADH + H+ + 3-Oxopalmitoyl-CoA in the cytosol. (S)-3-Hydroxyhexadecanoyl-CoA:NAD+ oxidoreductase (EC 1.1.1.35), encoded by peg.1237.
- H2O [cytosol] + ATP [cytosol] + ala-L-asp-L [extracellular] => ADP [cytosol] + Phosphate [cytosol] + H+ [cytosol] + ala-L-asp-L [cytosol]. Dipeptide transport via ABC system (ala-asp) (EC 3.6.3.23, 3.A.1.5.-), encoded by peg.578 and peg.579.
- H2O [cytosol] + ATP [cytosol] + Zn2+ [extracellular] => ADP [cytosol] + Phosphate [cytosol] + Zn2+ [cytosol] + H+ [cytosol]. Zinc-ABC transport (EC 3.A.1.15.-, 7.2.2.s), encoded by peg.652 and peg.653 and peg.654.
- H+ [extracellular] + Uridine [extracellular] <=> H+ [cytosol] + Uridine [cytosol]. Uridine ion-coupled transport, encoded by peg.512.
- CTP + 1,2-dianteisopentadecanoyl-sn-glycerol 3-phosphate <=> PPi + CDP-1,2-dianteisopentadecanoylglycerol in the cytosol. anteisopentadecanoyl-phosphatidate cytidylyltransferase (EC 2.7.7.41), encoded by peg.753.
- ATP + CoA + H+ + fa6 => PPi + AMP + fa6coa in the cytosol. FACOAL160(ISO) (EC 6.2.1.3), encoded by (peg.1235) or (peg.841).
- NADP + 2 GSH <=> NADPH + H+ + Oxidized glutathione in the cytosol. glutathione:NADP+ oxidoreductase (EC 1.8.1.7), encoded by peg.1000.
- H+ [extracellular] + K+ [cytosol] <=> H+ [cytosol] + K+ [extracellular]. potassium transport out via proton antiport (EC 2.A.37.-.-), encoded by (peg.1013) or (peg.1468).
- CTP + 1,2-dihexadec-9-enoyl-sn-glycerol 3-phosphate <=> PPi + CDP-1,2-dihexadec-9-enoylglycerol in the cytosol. CDP-diacylglycerol synthetase (n-C16:1) (EC 2.7.7.41), encoded by peg.753.
- NAD + (S)-Hydroxyoctanoyl-CoA <=> NADH + H+ + 3-Oxooctanoyl-CoA in the cytosol. (S)-Hydroxyoctanoyl-CoA:NAD+ oxidoreductase (EC 1.1.1.35), encoded by peg.1237.
- ATP + CoA + H+ + fa4 => PPi + AMP + fa4coa in the cytosol. FACOAL150(anteiso) (EC 6.2.1.3), encoded by (peg.1235) or (peg.841).
- NAD + (3S)-3-Hydroxyadipyl-CoA <=> NADH + H+ + 3-Oxoadipyl-CoA in the cytosol. (S)-3-hydroxyacyl-CoA:NAD+ oxidoreductase (EC 1.1.1.35), encoded by peg.1237.
- NAD + (S)-3-Hydroxydodecanoyl-CoA <=> NADH + H+ + 3-Oxododecanoyl-CoA in the cytosol. (S)-3-Hydroxydodecanoyl-CoA:NAD+ oxidoreductase (EC 1.1.1.35), encoded by peg.1237.
- CTP + 1,2-diisopentadecanoyl-sn-glycerol 3-phosphate <=> PPi + CDP-1,2-diisopentadecanoylglycerol in the cytosol. isopentadecanoyl-phosphatidate cytidylyltransferase (EC 2.7.7.41), encoded by peg.753.
- H2O [cytosol] + ATP [cytosol] + Cys-Gly [extracellular] => ADP [cytosol] + Phosphate [cytosol] + H+ [cytosol] + Cys-Gly [cytosol]. Dipeptide transport via ABC system (cgly) (EC 3.6.3.23, 3.A.1.5.-), encoded by peg.578 and peg.579.
- H2O [cytosol] + ATP [cytosol] + Gly-Phe [extracellular] => ADP [cytosol] + Phosphate [cytosol] + Gly-Phe [cytosol]. Gly-Phe ABC transporters (EC 3.A.1.5.-), encoded by peg.578 and peg.579.
- H+ [extracellular] + L-Malate [extracellular] <=> H+ [cytosol] + L-Malate [cytosol]. L-malate transport in via proton symport (EC 2.A.56.-.-), encoded by peg.1024.
- ATP + CoA + H+ + hexadecenoate => PPi + AMP + Hexadecenoyl-CoA in the cytosol. fatty-acid--CoA ligase (hexadecenoate), peroxisomal (EC 6.2.1.3), encoded by (peg.1235) or (peg.841).
- ATP + CoA + H+ + fa3 => PPi + AMP + fa3coa in the cytosol. FACOAL150(ISO) (EC 6.2.1.3), encoded by (peg.1235) or (peg.841).
- H2O + AppppA => 2 ADP in the cytosol. P1,P4-Bis(5'-nucleosyl)-tetraphosphate nucleotidebisphosphohydrolase (EC 3.6.1.41), encoded by peg.112.
- (S)-3-Hydroxydodecanoyl-CoA <=> H2O + (2E)-Dodecenoyl-CoA in the cytosol. (S)-3-Hydroxydodecanoyl-CoA hydro-lyase (EC 4.2.1.17), encoded by peg.1237.
- NADH + H+ + (2E)-Dodecenoyl-CoA => NAD + Lauroyl-CoA in the cytosol. acyl-CoA dehydrogenase (dodecanoyl-CoA) (EC 1.3.99.3), encoded by peg.1236.
- H+ [extracellular] + Thymidine [extracellular] <=> H+ [cytosol] + Thymidine [cytosol]. Thymidine ion-coupled transport, encoded by peg.512.
- H2O [cytosol] + ATP [cytosol] + Putrescine [extracellular] => ADP [cytosol] + Phosphate [cytosol] + H+ [cytosol] + Putrescine [cytosol]. Putrescine-ABC transport (EC 3.6.3.31), encoded by peg.123 and peg.69 and peg.70 and peg.71.
- (S)-Hydroxyoctanoyl-CoA <=> H2O + (2E)-Octenoyl-CoA in the cytosol. (S)-Hydroxyoctanoyl-CoA hydro-lyase (EC 4.2.1.17), encoded by peg.1237.
- NADH + H+ + (2E)-Octenoyl-CoA => NAD + Octanoyl-CoA in the cytosol. acyl-CoA dehydrogenase (octanoyl-CoA) (EC 1.3.99.3), encoded by peg.1236.
- O2 + S-Dihydroorotate => H2O2 + Orotate in the cytosol. (S)-Dihydroorotate:oxygen oxidoreductase (EC 1.3.3.1), encoded by peg.1473.
- Isopentenyldiphosphate + Farnesyldiphosphate => PPi + Geranylgeranyl diphosphate in the cytosol. trans,trans-Farnesyl-diphosphate:isopentenyl-diphosphate (EC 2.5.1.29), encoded by (peg.1124) or (peg.520).
- Isopentenyldiphosphate + Geranylgeranyl diphosphate => PPi + pendp in the cytosol. GGTT (EC 2.5.1.81), encoded by (peg.1124) or (peg.520).
- Isopentenyldiphosphate + pendp => PPi + all-trans-Hexaprenyl diphosphate in the cytosol. PPTT (EC 2.5.1.33), encoded by (peg.1124) or (peg.520).
- Isopentenyldiphosphate + all-trans-Hexaprenyl diphosphate => PPi + all-trans-Heptaprenyl diphosphate in the cytosol. trans-hexaprenyltranstransferase (EC 2.5.1.30), encoded by (peg.1124) or (peg.520).
- Isopentenyldiphosphate + all-trans-Heptaprenyl diphosphate => PPi + Farnesylfarnesylgeraniol in the cytosol. rxn12008 (EC 2.5.1.-), encoded by (peg.1124) or (peg.520).
- NAD + (S)-3-Hydroxytetradecanoyl-CoA <=> NADH + H+ + 3-Oxotetradecanoyl-CoA in the cytosol. (S)-3-Hydroxytetradecanoyl-CoA:NAD+ oxidoreductase (EC 1.1.1.35), encoded by peg.1237.
- H2O [cytosol] + ATP [cytosol] + ala-L-Thr-L [extracellular] => ADP [cytosol] + Phosphate [cytosol] + H+ [cytosol] + ala-L-Thr-L [cytosol]. Dipeptide transport via ABC system (ala-thr) (EC 3.A.1.5.-), encoded by peg.578 and peg.579.
- PRPP + XAN => PPi + XMP in the cytosol. XMP:pyrophosphate phosphoribosyltransferase (EC 2.4.2.8), encoded by peg.651.
- AMP + H+ + Triphosphate <=> ADP + PPi in the cytosol. adenylate kinase (Inorganic triphosphate) (EC 2.7.4.3), encoded by peg.1304.
- H+ + H2CO3 <=> H2O + CO2 in the cytosol. Carbonic acid hydro-lyase (EC 4.2.1.1), encoded by peg.246.
- H2O [cytosol] + ATP [cytosol] + D-Methionine [extracellular] => ADP [cytosol] + Phosphate [cytosol] + H+ [cytosol] + D-Methionine [cytosol]. D-Methionine-ABC transport (EC 7.4.2.j), encoded by peg.836 and peg.1207 and peg.1208.
- H2O [cytosol] + ATP [cytosol] + ala-L-glu-L [extracellular] => ADP [cytosol] + Phosphate [cytosol] + H+ [cytosol] + ala-L-glu-L [cytosol]. Dipeptide transport via ABC system (ala-glu) (EC 3.A.1.5.-), encoded by peg.578 and peg.579.
- H2O [cytosol] + ATP [cytosol] + Gly-Gln [extracellular] => ADP [cytosol] + Phosphate [cytosol] + H+ [cytosol] + Gly-Gln [cytosol]. Dipeptide transport via ABC system (gly-gln) (EC 3.6.3.23, 3.A.1.5.-), encoded by peg.578 and peg.579.
- H2O [cytosol] + ATP [cytosol] + gly-pro-L [extracellular] => ADP [cytosol] + Phosphate [cytosol] + H+ [cytosol] + gly-pro-L [cytosol]. Dipeptide transport via ABC system (gly-pro-L) (EC 3.A.1.5.-), encoded by peg.578 and peg.579.
- H2O + gly-pro-L => Glycine + H+ + L-Proline in the cytosol. aminopeptidase, encoded by (peg.1144) or (peg.1594) or (peg.940) or (peg.971).
- H2O [cytosol] + ATP [cytosol] + L-Methionine [extracellular] => ADP [cytosol] + Phosphate [cytosol] + L-Methionine [cytosol] + H+ [cytosol]. L-Methionine ABC transport (EC 3.6.3.22), encoded by peg.836 and peg.1207 and peg.1208.
- CTP + 1,2-diisotetradecanoyl-sn-glycerol 3-phosphate <=> PPi + CDP-1,2-diisotetradecanoylglycerol in the cytosol. isotetradecanoyl-phosphatidate cytidylyltransferase (EC 2.7.7.41), encoded by peg.753.
- 2 H+ [cytosol] + H2 [cytosol] + Ubiquinone-8 [cytosol] => 2 H+ [extracellular] + Ubiquinol-8 [cytosol]. hydrogenase (ubiquinone-8: 2 protons) (EC 1.18.99.1), encoded by peg.715.
- H2O [cytosol] + ATP [cytosol] + gly-asn-L [extracellular] => ADP [cytosol] + Phosphate [cytosol] + H+ [cytosol] + gly-asn-L [cytosol]. Dipeptide transport via ABC system (gly-asn) (EC 3.A.1.5.-), encoded by peg.578 and peg.579.
- H2O + PPi => 2 Phosphate + 2 H+ in the cytosol. Pyrophosphate phosphohydrolase (EC 3.6.1.1), encoded by peg.264.
- NAD + (S)-Hydroxydecanoyl-CoA <=> NADH + H+ + 3-Oxodecanoyl-CoA in the cytosol. (S)-Hydroxydecanoyl-CoA:NAD+ oxidoreductase (EC 1.1.1.35), encoded by peg.1237.
- Phosphate [cytosol] + H+ [cytosol] => Phosphate [extracellular] + H+ [extracellular]. PIt6 (EC 2.A.20.-.-), encoded by peg.660.
- ATP + CoA + H+ + fa12 => PPi + AMP + fa12coa in the cytosol. FACOAL170(anteiso) (EC 6.2.1.3), encoded by (peg.1235) or (peg.841).
- UDP-N-acetylglucosamine + Phosphoenolpyruvate <=> Phosphate + H+ + UDP-N-acetylglucosamine enolpyruvate in the cytosol. Phosphoenolpyruvate:UDP-N-acetyl-D-glucosamine (EC 2.5.1.7), encoded by peg.859.
- NADPH + H+ + UDP-N-acetylglucosamine enolpyruvate => NADP + UDP-MurNAc in the cytosol. UDP-N-acetylmuramate:NADP+ oxidoreductase (EC 1.1.1.158, 1.3.1.98), encoded by peg.858.
- ATP + CoA + H+ + Myristic acid => PPi + AMP + Myristoyl-CoA in the cytosol. fatty-acid--CoA ligase (tetradecanoate) (EC 6.2.1.3), encoded by (peg.1235) or (peg.841).
- H2O [cytosol] + ATP [cytosol] + Ala-Gln [extracellular] => ADP [cytosol] + Phosphate [cytosol] + H+ [cytosol] + Ala-Gln [cytosol]. Dipeptide transport via ABC system (ala-gln) (EC 3.6.3.23, 3.A.1.5.-), encoded by peg.578 and peg.579.
- ATP + 2 D-Alanine => ADP + Phosphate + H+ + Ala-Ala in the cytosol. D-AlanineD-Alanine ligase (ADP-forming) (EC 6.3.2.4), encoded by peg.632.
- ATP + Ala-Ala + UDP-N-acetylmuramoyl-L-alanyl-D-gamma-glutamyl-meso-2-6-diaminopimelate => ADP + Phosphate + H+ + UDP-N-acetylmuramoyl-L-alanyl-D-glutamyl-6-carboxy-L-lysyl-D-alanyl- D-alanine in the cytosol. UDP-N-acetylmuramoyl-L-alanyl-D-glutamyl-meso-2,6- (EC 6.3.2.15), encoded by peg.967.
- S-Dihydroorotate + Ubiquinone-8 => Orotate + Ubiquinol-8 in the cytosol. dihydoorotic acid dehydrogenase (quinone8) (EC 1.3.3.1, 1.3.5.2), encoded by peg.1473.
- H+ [extracellular] + Deoxycytidine [extracellular] <=> H+ [cytosol] + Deoxycytidine [cytosol]. Deoxycytidine ion-coupled transport, encoded by peg.512.
- H2O + ATP => ADP + Phosphate + H+ in the cytosol. ATP phosphohydrolase (protein-secreting) (EC 3.6.1.3), spontaneous (no gene).
- H+ + 2-isopropyl-3-oxosuccinate => CO2 + 4MOP in the cytosol. 2-Oxo-4-methyl-3-carboxypentanoate decarboxylation, spontaneous (no gene).
- NAD + CoA + 4MOP <=> NADH + CO2 + Isovaleryl-CoA in the cytosol. 4-Methyl-2-oxopentanoate:NAD+ oxidoreductase (EC 1.2.1.25), encoded by GAPFILLING.
- H2O + 5-Hydroxyisourate => CO2 + (R)-Allantoin in the cytosol. rxn04132, spontaneous (no gene).
- H2O + 5-Hydroxyisourate => CO2 + Allantoin in the cytosol. rxn04133, spontaneous (no gene).
- H2O [cytosol] => H2O [extracellular]. H2Ot5, spontaneous (no gene).
- CO2 [extracellular] <=> CO2 [cytosol]. CO2 transport via diffusion, spontaneous (no gene).
- O2 [extracellular] <=> O2 [cytosol]. O2 transport via diffusion, spontaneous (no gene).
- H+ + 2-Amino-3-oxo-4-phosphonooxybutyrate => CO2 + 3-Amino-2-oxopropyl phosphate in the cytosol. rxn05116, spontaneous (no gene).
- L-2-Amino-6-oxopimelate => H2O + H+ + tetrahydrodipicolinate in the cytosol. rxn03012 (EC 3.5.99.-), spontaneous (no gene).
- 2 H+ + Carbamate <=> CO2 + NH3 in the cytosol. carbamate hydro-lyase (EC 4.2.1.104), spontaneous (no gene).
- H+ + L-2-Amino-acetoacetate => CO2 + Aminoacetone in the cytosol. L-2-amino-3-oxobutanoate decarboxylation (spontaneous), spontaneous (no gene).
- H+ + 5-Hydroxy-2-oxo-4-ureido-2,5-dihydro-1H-imidazole-5-carboxylate => CO2 + (R)-Allantoin in the cytosol. rxn04457, spontaneous (no gene).
- H+ + 5-Hydroxy-2-oxo-4-ureido-2,5-dihydro-1H-imidazole-5-carboxylate => CO2 + Allantoin in the cytosol. rxn04456 (EC 4.1.1.-), spontaneous (no gene).
- 2-Aminoadipate 6-semialdehyde => H2O + H+ + delta1-Piperideine-6-L-carboxylate in the cytosol. 2-Aminoadipate 6-semialdehyde (EC 1.4.1.18), spontaneous (no gene).
- 2-Oxo-6-aminocaproate => H2O + H+ + delta1-Piperideine-2-carboxylate in the cytosol. 6-Amino-2-oxohexanoate cyclation, spontaneous (no gene).
- Urea [extracellular] <=> Urea [cytosol]. Urea transport via facilitate diffusion, spontaneous (no gene).
- H2O + L-Arginine <=> Ornithine + Urea in the cytosol. L-Arginine amidinohydrolase (EC 3.5.3.1), encoded by GAPFILLING.
- Cl- [extracellular] <=> Cl- [cytosol]. chlorideion transport out via diffusion, encoded by UNIVERSAL.
- H2O [cytosol] + ATP [cytosol] + Mg_Mg [extracellular] => ADP [cytosol] + Phosphate [cytosol] + H+ [cytosol] + Mg_Mg [cytosol]. magnesium transport via ABC system (EC 3.6.3.2, 7.2.2.m), encoded by UNIVERSAL.
- H2O [cytosol] + ATP [cytosol] + fe3 [extracellular] => ADP [cytosol] + Phosphate [cytosol] + H+ [cytosol] + fe3 [cytosol]. Fe3+-ABC transport (EC 3.6.3.30, 7.2.2.e), encoded by UNIVERSAL.
- dTDP-4-oxo-6-deoxy-D-glucose <=> dTDP-4-oxo-L-rhamnose in the cytosol. dTDP-4-dehydro-6-deoxy-D-glucose 3,5-epimerase (EC 5.1.3.13), encoded by INITIALGAPFILLING.
- NADP + dTDP-rhamnose <=> NADPH + H+ + dTDP-4-oxo-L-rhamnose in the cytosol. dTDP-6-deoxy-L-mannose:NADP+ 4-oxidoreductase (EC 1.1.1.133), encoded by INITIALGAPFILLING.
- H+ + 3-Octaprenyl-4-hydroxybenzoate => CO2 + 2-Octaprenylphenol in the cytosol. Octaprenyl-hydroxybenzoate decarboxylase (EC 4.1.1.-), encoded by INITIALGAPFILLING.
- ATP + D-Glycero-D-manno-heptose7-phosphate <=> ADP + D-Glycero-D-manno-heptose1-7-bisphosphate in the cytosol. D-glycero-D-manno-heptose 7-phosphate kinase (EC 2.7.-.-), encoded by INITIALGAPFILLING.
- H2O + D-Glycero-D-manno-heptose1-7-bisphosphate => Phosphate + H+ + D-Glycero-D-manno-heptose1-phosphate in the cytosol. D-glycero-D-manno-heptose 1,7-bisphosphate phosphatase (EC 3.1.-.-), encoded by INITIALGAPFILLING.
- ATP + D-Glycero-D-manno-heptose1-phosphate <=> PPi + ADP-D-glycero-D-manno-heptose in the cytosol. D-glycero-D-manno-hepose 1-phosphate adenyltransferase (EC 2.7.-.-), encoded by INITIALGAPFILLING.
- ADP-D-glycero-D-manno-heptose <=> ADP-L-glycero-D-manno-heptose in the cytosol. ADP-D-glycero-D-manno-heptose 6-epimerase (EC 5.1.3.20), encoded by INITIALGAPFILLING.
- kdo2-lipid a + ADP-L-glycero-D-manno-heptose <=> ADP + heptosyl-kdo2-lipidA in the cytosol. heptosyltransferase I (LPS core synthesis) (EC 2.4.1.-), encoded by INITIALGAPFILLING.
- ADP-L-glycero-D-manno-heptose + heptosyl-kdo2-lipidA <=> ADP + heptosyl-heptosyl-kdo2-lipidA in the cytosol. heptosyltransferase II (LPS core synthesis) (EC 2.4.1.-), encoded by INITIALGAPFILLING.
- ATP + heptosyl-heptosyl-kdo2-lipidA <=> ADP + phospho-heptosyl-heptosyl-kdo2-lipidA in the cytosol. LPS heptose kinase I (LPS core synthesis) (EC 2.7.-.-), encoded by INITIALGAPFILLING.
- ADP-L-glycero-D-manno-heptose + phospho-heptosyl-heptosyl-kdo2-lipidA <=> ADP + heptosyl-phospho-heptosyl-heptosyl-kdo2-lipidA in the cytosol. heptosyltransferase III (LPS core synthesis) (EC 2.4.1.-), encoded by INITIALGAPFILLING.
- ATP + heptosyl-phospho-heptosyl-heptosyl-kdo2-lipidA <=> ADP + phospho-heptosyl-phospho-heptosyl-heptosyl-kdo2-lipidA in the cytosol. LPS heptose kinase II (LPS core synthesis), encoded by INITIALGAPFILLING.
- CMP-KDO + phospho-heptosyl-phospho-heptosyl-heptosyl-kdo2-lipidA <=> CMP + kdo-phospho-heptosyl-phospho-heptosyl-heptosyl-kdo2-lipidA in the cytosol. 3-deoxy-D-manno-octulosonic acid transferase III (LPS core biosynthesis), encoded by INITIALGAPFILLING.
- Lauroyl-KDO2-lipid IV(A) + Myristoyl-ACP => kdo2-lipid a + ACP in the cytosol. Endotoxin Synthesis (myristoyl transferase) (EC 2.3.1.-), encoded by INITIALGAPFILLING.
- H2O + Cystathionine => NH3 + L-Cysteine + 2-Oxobutyrate in the cytosol. L-Cystathionine Lysteine-lyase (deaminating) (EC 4.4.1.1), encoded by GAPFILLING.
- Chorismate => Pyruvate + 4-Hydroxybenzoate in the cytosol. chorismate pyruvate-lyase (4-hydroxybenzoate-forming) (EC 4.1.3.40), encoded by GAPFILLING.
- H2O + NAD + Glycolaldehyde <=> NADH + 2 H+ + Glycolate in the cytosol. glycolaldehyde:NAD+ oxidoreductase (EC 1.2.1.21), encoded by GAPFILLING.
- O2 + Glycolate => H2O2 + Glyoxalate in the cytosol. (S)-2-Hydroxy-acid:oxygen 2-oxidoreductase (EC 1.1.3.15), encoded by GAPFILLING.
- NADP + Pantoate <=> NADPH + H+ + 2-Dehydropantoate in the cytosol. (R)-Pantoate:NADP+ 2-oxidoreductase (EC 1.1.1.169), encoded by GAPFILLING.
- ALCTT <=> 2-Oxo-3-hydroxyisovalerate in the cytosol. 2-Acetolactate methylmutase (EC 5.4.99.3), encoded by GAPFILLING.
- NADP + 2,3-Dihydroxy-isovalerate <=> NADPH + H+ + 2-Oxo-3-hydroxyisovalerate in the cytosol. (R)-2,3-Dihydroxy-3-methylbutanoate:NADP+ oxidoreductase (EC 1.1.1.86), encoded by GAPFILLING.
- Hydroxymethylbilane <=> H2O + UroporphyrinogenIII in the cytosol. Hydroxymethylbilane hydro-lyase(cyclizing) (EC 4.2.1.75), encoded by GAPFILLING.
- FAD + 2-Methylbutyryl-CoA <=> FADH2 + Tiglyl-CoA in the cytosol. (S)-2-methylbutanoyl-CoA:acceptor 2,3-oxidoreductase (EC 1.3.99.3), encoded by GAPFILLING.
- 3 H2O + 7,8-Dihydroneopterin 3'-triphosphate => 3 Phosphate + 3 H+ + Dihydroneopterin in the cytosol. 2-Amino-4-hydroxy-6-(erythro-1,2,3-trihydroxypropyl) (EC 3.1.3.1), encoded by GAPFILLING.
- NADP + 2,3-Dihydroxy-3-methylvalerate <=> NADPH + H+ + (R)-3-Hydroxy-3-methyl-2-oxopentanoate in the cytosol. (R)-2,3-Dihydroxy-3-methylpentanoate:NADP+ oxidoreductase (EC 1.1.1.86), encoded by GAPFILLING.
- 2-Aceto-2-hydroxybutanoate <=> (R)-3-Hydroxy-3-methyl-2-oxopentanoate in the cytosol. (S)-2-Aceto-2-hydroxybutanoate:NADP+ oxidoreductase (isomerizing) (EC 1.1.1.86), encoded by GAPFILLING.
- NAD + 5-Methyltetrahydrofolate <=> NADH + H+ + 5-10-Methylenetetrahydrofolate in the cytosol. 5-methyltetrahydrofolate:NAD+ oxidoreductase (EC 1.5.1.20), encoded by GAPFILLING.
- H2O + 5-Amino-6--5-phosphoribitylaminouracil => Phosphate + H+ + 4--1-D-Ribitylamino-5-aminouracil in the cytosol. pyrimidine phosphatase (EC 3.1.3.-), encoded by GAPFILLING.
- H2O [cytosol] + ATP [cytosol] + Mn2+ [extracellular] => ADP [cytosol] + Phosphate [cytosol] + Mn2+ [cytosol] + H+ [cytosol]. Manganese-ABC transport (EC 3.6.3.35, 3.A.1.15.-, 7.2.2.c), encoded by GAPFILLING.
- H2O [cytosol] + ATP [cytosol] + Co2+ [extracellular] => ADP [cytosol] + Phosphate [cytosol] + H+ [cytosol] + Co2+ [cytosol]. Cobalt-ABC transport, encoded by GAPFILLING.
- H2O [cytosol] + ATP [cytosol] + Cu2+ [extracellular] => ADP [cytosol] + Phosphate [cytosol] + Cu2+ [cytosol] + H+ [cytosol]. Copper transport via ABC system, encoded by GAPFILLING.
- H2O [cytosol] + ATP [cytosol] + Ca2+ [extracellular] => ADP [cytosol] + Phosphate [cytosol] + Ca2+ [cytosol] + H+ [cytosol]. calcium transport via ABC system (EC 3.6.3.-), encoded by GAPFILLING.
- Maltose + Amylotriose <=> D-Glucose + Maltotetraose in the cytosol. Amylomaltase (maltotriose) (EC 2.4.1.25, 2.4.1.8, 3.2.1.20), encoded by peg.964.
- Maltose + Maltotetraose <=> D-Glucose + Maltopentaose in the cytosol. Amylomaltase (maltotetraose) (EC 2.4.1.25, 2.4.1.8, 3.2.1.20), encoded by peg.964.
- Maltose + Maltopentaose <=> D-Glucose + Maltohexaose in the cytosol. Amylomaltase (maltopentaose) (EC 2.4.1.25, 2.4.1.8, 3.2.1.20), encoded by peg.964.
- Maltose + Maltohexaose <=> D-Glucose + Maltoheptaose in the cytosol. Amylomaltase (maltohexaose) (EC 2.4.1.25), encoded by peg.964.
- Phosphate + H+ + Glycogen <=> Glucose-1-phosphate + glycogen(n-1) in the cytosol. cpd00155 phosphorylase, encoded by peg.963.
- Glucose-1-phosphate <=> D-glucose-6-phosphate in the cytosol. alpha-D-Glucose 1-phosphate 1,6-phosphomutase (EC 5.4.2.5), encoded by peg.961.
- D-glucose-6-phosphate <=> beta-D-Glucose 6-phosphate in the cytosol. alpha-D-Glucose 6-phosphate ketol-isomerase (EC 5.1.3.15), encoded by peg.968.
- ADPglucose + glycogen(n-1) <=> ADP + Glycogen in the cytosol. glycogen synthase (ADPGlc) (EC 2.4.1.21), encoded by peg.962.
- L-Lysine [cytosol] + H+ [extracellular] <=> L-Lysine [extracellular] + H+ [cytosol]. LYSt3r, encoded by peg.1591.
- L-Lysine [extracellular] + H+ [extracellular] => L-Lysine [cytosol] + H+ [cytosol]. L-lysine reversible transport via proton symport, encoded by peg.1463.